Nicotinate and nicotinamide metabolism in Cardinium endosymbiont cEper1 of Encarsia pergandiella
Subsystem of KBase model GCF_000304455.1, a genome-scale metabolic model of Cardinium endosymbiont cEper1 of Encarsia pergandiella. It holds 9 reactions and 1 gene.
The model file names no subsystems; reactions are grouped by the subsystem or pathway that their identifiers have in BiGG, VMH, KEGG or MetaCyc, so a group may be only a fragment of its pathway.

- ATP + NAD ⇌ NADP + ADP + H+ in the cytosol. ATP:NAD+ 2'-phosphotransferase (EC 2.7.1.23), encoded by AL022_RS00310. KEGG R00104.
- O2 + L-Aspartate → H2O2 + H+ + Iminoaspartate in the cytosol. L-aspartate:oxygen oxidoreductase (EC 1.4.3.16), no gene assigned. KEGG R00481.
- Glycerone-phosphate + Iminoaspartate → 2 H2O + Phosphate + Quinolinate in the cytosol. glycerone phosphate:iminosuccinate alkyltransferase (cyclizing) (EC 2.5.1.72), no gene assigned. KEGG R04292.
- H+ + PRPP + Quinolinate → CO2 + PPi + Nicotinate ribonucleotide in the cytosol. Nicotinate-nucleotide:pyrophosphate phosphoribosyltransferase (carboxylating) (EC 2.4.2.19), no gene assigned. KEGG R03348.
- ATP + Nicotinate ribonucleotide → PPi + Deamido-NAD in the cytosol. ATP:nicotinamide-nucleotide adenylyltransferase (EC 2.7.7.1, 2.7.7.18), no gene assigned. KEGG R03005.
- ATP + NH3 + Deamido-NAD → NAD + PPi + AMP + 2 H+ in the cytosol. deamido-NAD+:ammonia ligase (AMP-forming) (EC 6.3.1.5, 6.3.5.1), no gene assigned. KEGG R00189.
- NH3 + Niacin → H2O + Nicotinamide in the cytosol. Nicotinamide amidohydrolase (EC 3.5.1.19, 3.5.1.4), no gene assigned. KEGG R01268.
- H+ + ribose-5-phosphate + Nicotinamide → H2O + Nicotinamide ribonucleotide in the cytosol. Nicotinamide D-ribonucleotide phosphoribohydrolase (EC 3.2.2.14, 3.2.2.6), no gene assigned. KEGG R01270.
- ATP + Nicotinamide ribonucleotide → NAD + PPi in the cytosol. ATP:nicotinamide-nucleotide adenylyltransferase (EC 2.7.7.1, 2.7.7.18), no gene assigned. KEGG R00137.